AGORA2 Salmonella enterica subsp enterica serovar Enteritidis str CDC 2010K 1791: Phenylalanine metabolism
Organism: Salmonella enterica subsp enterica serovar Enteritidis str CDC 2010K 1791
11 reactions and 21 genes.

- D-Erythrose 4-phosphate + Water + Phosphoenolpyruvate → 2-Dehydro-3-deoxy-D-arabino-heptonate 7-phosphate + hydrogenphosphate in the cytosol. 3-deoxy-D-arabino-heptulosonate 7-phosphate synthetase (EC 4.1.2.15), encoded by (SEEE1791_RS36930 or SEEE1791_RS42950 or SEEE1791_RS43030) and unknown genes. MetaNetX MNXR1486.
- 2-Dehydro-3-deoxy-D-arabino-heptonate 7-phosphate → 3-Dehydroquinate + hydrogenphosphate in the cytosol. 3-dehydroquinate synthase (EC 4.2.3.4), encoded by SEEE1791_RS28195. MetaNetX MNXR1594.
- 3-Dehydroquinate → 3-Dehydroshikimate + Water in the cytosol. 3-dehydroquinate dehydratase, irreversible (EC 4.2.1.10), encoded by SEEE1791_RS36880. MetaNetX MNXR55233.
- 3-Dehydroshikimate + proton + Nicotinamide adenine dinucleotide phosphate - reduced ⇌ Nicotinamide adenine dinucleotide phosphate + Shikimate in the cytosol. shikimate dehydrogenase (EC 1.1.1.25), encoded by SEEE1791_RS40245 or SEEE1791_RS36875 or SEEE1791_RS38170. MetaNetX MNXR55917.
- ATP + Shikimate → ADP + proton + Shikimate 5-phosphate in the cytosol. shikimate kinase (EC 2.7.1.71), encoded by 886728.3.4602_3.peg or 886728.3.911_1.peg. MetaNetX MNXR4842.
- Phosphoenolpyruvate + Shikimate 5-phosphate ⇌ 5-O-(1-Carboxyvinyl)-3-phosphoshikimate + hydrogenphosphate in the cytosol. 3-phosphoshikimate 1-carboxyvinyltransferase (EC 2.5.1.19), encoded by 886728.3.1922_6.peg. MetaNetX MNXR4464.
- 5-O-(1-Carboxyvinyl)-3-phosphoshikimate → chorismate + hydrogenphosphate in the cytosol. chorismate synthase (EC 4.2.3.5), encoded by 886728.3.1867.peg. MetaNetX MNXR1160.
- chorismate → Prephenate in the cytosol. chorismate mutase (EC 5.4.99.5), encoded by 886728.3.4103_10_13.peg or 886728.3.4105_10_23.peg. MetaNetX MNXR1159.
- L-Arogenate + Oxaloacetate ⇌ L-aspartate + Prephenate in the cytosol. L-arogenate:2-oxoglutarate aminotransferase (EC 2.6.1.57), encoded by 886728.3.1695_21.peg or 886728.3.1942_21.peg or 886728.3.2539_21.peg or 886728.3.2583_21.peg or 886728.3.3278_20.peg or 886728.3.3908_16.peg or 886728.3.4213_21.peg. MetaNetX MNXR8691.
- proton + Prephenate → Carbon dioxide + Water + keto-phenylpyruvate in the cytosol. prephenate dehydratase (EC 4.2.1.51), encoded by 886728.3.4103_10_13.peg. MetaNetX MNXR4404.
- 2-Oxoglutarate + L-phenylalanine ⇌ L-glutamate + keto-phenylpyruvate in the cytosol. Phenylalanine Transaminase (EC 2.6.1.1, 2.6.1.42, 2.6.1.5, 2.6.1.57, 2.6.1.58, 2.6.1.9), encoded by 886728.3.1695_21.peg or 886728.3.1942_21.peg or 886728.3.2539_21.peg or 886728.3.2583_21.peg or 886728.3.3278_20.peg or 886728.3.3908_16.peg or 886728.3.4213_21.peg. Rhea 25155; KEGG R00694; MetaNetX MNXR102631.